Cardiolipin Biosynthesis CL(18:2(9Z,12Z)/16:1(9Z)/20:3(11Z,14Z,17Z)/22:5(7Z,10Z,13Z,16Z,19Z)) (SMP0217142)

Organism: Homo sapiens
Category: Metabolic

Summary:
Cardiolipin (CL) is an important component of the inner mitochondrial membrane where it constitutes about 20% of the total lipid composition. It is essential for the optimal function of numerous enzymes that are involved in mitochondrial energy metabolism (Wikipedia). Cardiolipin biosynthesis occurs mainly in the mitochondria, but there also exists an alternative synthesis route for CDP-diacylglycerol that takes place in the endoplasmic reticulum. This second route may supplement this pathway. All membrane-localized enzymes are coloured dark green in the image. First, dihydroxyacetone phosphate (or glycerone phosphate) from glycolysis is used by the cytosolic enzyme glycerol-3-phosphate dehydrogenase [NAD(+)] to synthesize sn-glycerol 3-phosphate. Second, the mitochondrial outer membrane enzyme glycerol-3-phosphate acyltransferase esterifies an acyl-group to the sn-1 position of sn-glycerol 3-phosphate to form 1-acyl-sn-glycerol 3-phosphate (lysophosphatidic acid or LPA). Third, the enzyme 1-acyl-sn-glycerol-3-phosphate acyltransferase converts LPA into phosphatidic acid (PA or 1,2-diacyl-sn-glycerol 3-phosphate) by esterifying an acyl-group to the sn-2 position of the glycerol backbone. PA is then transferred to the inner mitochondrial membrane to continue cardiolipin synthesis. Fourth, magnesium-dependent phosphatidate cytidylyltransferase catalyzes the conversion of PA into CDP-diacylglycerol. Fifth, CDP-diacylglycerol--glycerol-3-phosphate 3-phosphatidyltransferase synthesizes phosphatidylglycerophosphate (PGP). Sixth, phosphatidylglycerophosphatase and protein-tyrosine phosphatase dephosphorylates PGP to form phosphatidylglycerol (PG). Last, cardiolipin synthase catalyzes the synthesis of cardiolipin by transferring a phosphatidyl group from a second CDP-diacylglycerol to PG. It requires a divalent metal cation cofactor.

References:
PMID 16678169, PMID 21173190, PMID 22409430, PMID 18238778, PMID 16460752, PMID 24549054, PMID 7772607, PMID 14702039, PMID 17974005